One subsystem of EMBL GEMs Clostridium leptum DSM 753, a genome-scale metabolic model of Clostridium leptum DSM 753: 29 reactions and 1 gene.
The model file names no subsystems; reactions are grouped by the subsystem or pathway that their identifiers have in BiGG, VMH, KEGG or MetaCyc, so a group may be only a fragment of its pathway.

1. (R)-Propane-1,2-diol transport via diffusion (extracellular to periplasm)
   (R)-Propane-1,2-diol [extracellular space] <-> (R)-Propane-1,2-diol [periplasm]

2. 3 hydroxyphenylacetic acid transport via diffusion extracellular to periplasm
   3 Hydroxyphenylacetic acid [extracellular space] <-> 3 Hydroxyphenylacetic acid [periplasm]
   Genes: WP_003533962.1

3. LalaDgluMdapDala (pentapeptide) transport via diffusion (extracellular to periplasm)
   L-alanine-D-glutamate-meso-2,6-diaminoheptanedioate-D-alanine [extracellular space] <-> L-alanine-D-glutamate-meso-2,6-diaminoheptanedioate-D-alanine [periplasm]

4. Adenine transport via diffusion (extracellular to periplasm)
   Adenine [extracellular space] <-> Adenine [periplasm]

5. GlcNAc-anhMurNAc transport via diffusion (extracellular to periplasm)
   N-Acetyl-D-glucosamine(anhydrous)N-Acetylmuramic acid [extracellular space] <-> N-Acetyl-D-glucosamine(anhydrous)N-Acetylmuramic acid [periplasm]

6. Cadmium (Cd+2) transport via diffusion (extracellular to periplasm)
   Cadmium [extracellular space] <-> Cadmium [periplasm]

7. Cellobiose transport transport via diffusion extracellular to periplasm
   Cellobiose [extracellular space] <-> Cellobiose [periplasm]
   Genes: WP_003533962.1

8. Cellobiose transport via permease
   Cellobiose [periplasm] -> Cellobiose [cytosol]

9. Cobalt (Co+2) transport via diffusion (extracellular to periplasm)
   Co2+ [extracellular space] <-> Co2+ [periplasm]

10. Copper (Cu+2) transport via diffusion (extracellular to periplasm)
   Cu2+ [extracellular space] <-> Cu2+ [periplasm]

11. L-cysteine transport via diffusion (extracellular to periplasm)
   L-Cysteine [extracellular space] <-> L-Cysteine [periplasm]

12. D-Alanine transport via diffusion (extracellular to periplasm)
   D-Alanine [extracellular space] <-> D-Alanine [periplasm]

13. D-arabinose transport via diffusion (extracellular to periplasm)
   D Arabinose [extracellular space] <-> D Arabinose [periplasm]
   Genes: WP_003533962.1

14. Decanoate transport via diffusion (extracellular to periplasm)
   Decanoate (n-C10:0) [extracellular space] <-> Decanoate (n-C10:0) [periplasm]

15. D-fructose transport via diffusion (extracellular to periplasm)
   D-Fructose [extracellular space] <-> D-Fructose [periplasm]

16. H2O transport via diffusion (extracellular to periplasm)
   H2O [extracellular space] <-> H2O [periplasm]
   Genes: none (spontaneous)

17. Potassium transport via diffusion (extracellular to periplasm)
   Potassium [extracellular space] <-> Potassium [periplasm]

18. Melibiose transport via diffusion (extracellular to periplasm)
   Melibiose [extracellular space] <-> Melibiose [periplasm]

19. Nitrious oxide transport via diffusion (extracellular to periplasm)
   Nitrous oxide [extracellular space] <-> Nitrous oxide [periplasm]

20. Ammonia transport via diffusion (extracellular to periplasm)
   Ammonium [extracellular space] <-> Ammonium [periplasm]
   Genes: none (spontaneous)

21. Nitrite transport via diffusion (extracellular to periplasm)
   Nitrite [extracellular space] <-> Nitrite [periplasm]

22. Nitric oxide transport via diffusion (extracellular to periplasm)
   Nitric oxide [extracellular space] <-> Nitric oxide [periplasm]

23. Octanoate transport via diffusion (extracellular to periplasm)
   Octanoate (n-C8:0) [extracellular space] <-> Octanoate (n-C8:0) [periplasm]

24. Propionate transport via diffusion
   Propionate (n-C3:0) [extracellular space] <-> Propionate (n-C3:0) [periplasm]

25. L-proline transport via diffusion (extracellular to periplasm)
   L-Proline [extracellular space] <-> L-Proline [periplasm]

26. Raffinose transport transport via diffusion extracellular to periplasm
   Raffinose [extracellular space] <-> Raffinose [periplasm]
   Genes: WP_003533962.1

27. Salicin transport transport via diffusion extracellular to periplasm
   Salicin [extracellular space] <-> Salicin [periplasm]
   Genes: WP_003533962.1

28. Uracil transport via diffusion (extracellular to periplasm)
   Uracil [extracellular space] <-> Uracil [periplasm]

29. L-xylulose transport via diffusion (extracellular to periplasm)
   L-Xylulose [extracellular space] <-> L-Xylulose [periplasm]

Subsystem: Transport, Outer Membrane Porin